One subsystem of AGORA2 Paenibacillus sp HW567, a genome-scale metabolic model of Paenibacillus sp HW567, version 2.01: 17 reactions and 18 genes.
Reactions are grouped by the subsystem they have in other AGORA2 strains.

1. 1,4-beta-D-Glucan glucohydrolase, EC 3.2.1.21
   cellobiose + H2O => 2 D-glucose  (cytoplasm)
   Genes: B212_RS0110095 or B212_RS0113255 or B212_RS0118880 or B212_RS0118865 or B212_RS0122990 or B212_RS0126415 or B212_RS0118810
   MetaNetX MNXR6106

2. beta-glucosidase (methyl-alpha-D-glucoside), EC 3.2.1.21
   H2O + alpha-Methyl-D-glucoside <=> D-glucose + methanol  (cytoplasm)
   Genes: B212_RS0122990 or B212_RS0118865 or B212_RS0126415 or B212_RS0118810 or B212_RS0113255 or B212_RS0110095 or B212_RS0118880
   MetaNetX MNXR94312

3. beta-glucosidase, EC 3.2.1.21
   H2O + beta-Methylglucoside <=> D-glucose + methanol  (cytoplasm)
   Genes: B212_RS0126415 or B212_RS0118810 or B212_RS0118865 or B212_RS0122990 or B212_RS0118880 or B212_RS0110095 or B212_RS0113255
   MetaNetX MNXR94313

4. Maltose phosphorylase, EC 2.4.1.8
   Maltose + phosphate <=> beta D-Glucose 1-phosphate + D-glucose  (cytoplasm)
   Genes: (B212_RS0101260 or B212_RS0117390) and (B212_RS0117390 or B212_RS0101260)
   MetaNetX MNXR93724

5. alpha,alpha-Trehalose:orthophosphate beta-D-glucosyltransferase, EC 2.4.1.64
   phosphate + Trehalose <=> beta D-Glucose 1-phosphate + D-glucose  (cytoplasm)
   Genes: (B212_RS0117390 or B212_RS0101260) and (B212_RS0117390 or B212_RS0101260)
   MetaNetX MNXR93767

6. Maltodextrin glucosidase (dextrin), EC 3.2.1.20
   Dextrin + 5 H2O => 6 D-glucose  (cytoplasm)
   Genes: B212_RS0117395 or B212_RS0102975
   MetaNetX MNXR94314

7. beta-fructofuranosidase, EC 3.2.1.26
   H2O + Sucrose 6-phosphate => D-Fructose + D-Glucose 6-phosphate  (cytoplasm)
   Genes: B212_RS0119750
   MetaNetX MNXR82862

8. glycogen synthase (ADPGlc), EC 2.4.1.21
   ADP alpha-D-glucoside(2-) => ADP + Glycogen + H+  (cytoplasm)
   Genes: B212_RS0110860
   MetaNetX MNXR80378

9. glycogen phosphorylase
   Glycogen + phosphate => D-Glucose 1-phosphate  (cytoplasm)
   Genes: B212_RS0122830 or B212_RS0124130
   MetaNetX MNXR93939

10. Isomaltose 6-alpha-D-glucanohydrolase, EC 3.2.1.10
   H2O + Isomaltose, Brachiose => 2 D-glucose  (cytoplasm)
   Genes: B212_RS0117395 or B212_RS0102975
   MetaNetX MNXR93734

11. Maltodextrin glucosidase (maltoheptaose), EC 3.2.1.1
   H2O + maltoheptaose => D-glucose + Maltohexaose  (cytoplasm)
   Genes: B212_RS0117395 or B212_RS0102975
   MetaNetX MNXR94230

12. Maltodextrin glucosidase (maltohexaose), EC 3.2.1.1
   H2O + Maltohexaose => D-glucose + maltopentaose  (cytoplasm)
   Genes: B212_RS0102975 or B212_RS0117395
   MetaNetX MNXR94229

13. Maltodextrin glucosidase (maltopentaose), EC 3.2.1.1
   H2O + maltopentaose => D-glucose + Maltotetraose  (cytoplasm)
   Genes: B212_RS0117395 or B212_RS0102975
   MetaNetX MNXR93798

14. Maltodextrin glucosidase (maltotetraose), EC 3.2.1.1
   H2O + Maltotetraose => D-glucose + maltotriose  (cytoplasm)
   Genes: B212_RS0117395 or B212_RS0102975
   MetaNetX MNXR94228

15. Maltodextrin Glucosidase (Maltotriose), EC 3.2.1.20
   H2O + maltotriose => D-glucose + Maltose  (cytoplasm)
   Genes: B212_RS0102975 or B212_RS0117395
   MetaNetX MNXR101619

16. Alpha-Glucosidase, EC 3.2.1.20
   H2O + Maltose => 2 D-glucose  (cytoplasm)
   Genes: B212_RS0102975 or B212_RS0117395 or B212_RS0124565 or B212_RS33930
   KEGG R00028; MetaNetX MNXR101350

17. maltose O-acetyltransferase, EC 2.3.1.79
   Acetyl-CoA + Maltose <=> Acetyl-maltose + CoA  (cytoplasm)
   Genes: B212_RS0102630
   MetaNetX MNXR3392

Genes: B212_RS0110095, B212_RS0113255, B212_RS0118880, B212_RS0118865, B212_RS0122990, B212_RS0126415, B212_RS0118810, B212_RS0117395, B212_RS0102975, B212_RS0119750, B212_RS0122830, B212_RS0124130, B212_RS0110860, B212_RS0124565, B212_RS33930, B212_RS0102630, B212_RS0101260, B212_RS0117390

Subsystem: Starch and sucrose metabolism